# De Novo Triacylglycerol Biosynthesis TG(22:5(4Z,7Z,10Z,13Z,16Z)/22:5(4Z,7Z,10Z,13Z,16Z)/22:5(4Z,7Z,10Z,13Z,16Z)) (SMP0092390, PW093411)

Organism: Rattus norvegicus
Category: Metabolic

## Description
A triglyceride (TG, triacylglycerol, TAG, or triacylglyceride) is an ester derived from glycerol and three fatty acids. Triglycerides are the main constituents of body fat in humans and other animals, as well as vegetable fat. They are also present in the blood to enable the bidirectional transference of adipose fat and blood glucose from the liver, and are a major component of human skin oils (Wikipedia). De novo biosynthesis of triglycerides is also known as the phosphatidic acid pathway, and it is mainly associated with the liver and adipose tissue. All membrane-localized enzymes are coloured dark green in the image. First, dihydroxyacetone phosphate (or glycerone phosphate) from glycolysis is used by the cytosolic enzyme glycerol-3-phosphate dehydrogenase [NAD(+)] to synthesize sn-glycerol 3-phosphate. Second, the mitochondrial outer membrane enzyme glycerol-3-phosphate acyltransferase esterifies an acyl-group to the sn-1 position of sn-glycerol 3-phosphate to form 1-acyl-sn-glycerol 3-phosphate (lysophosphatidic acid or LPA). The next three steps are localized to the endoplasmic reticulum membrane. The enzyme 1-acyl-sn-glycerol-3-phosphate acyltransferase converts LPA into phosphatidic acid (1,2-diacyl-sn-glycerol 3-phosphate) by esterifying an acyl-group to the sn-2 position of the glycerol backbone. Next, magnesium-dependent phosphatidate phosphatase catalyzes the conversion of phosphatidic acid into diacylglycerol. Last, the enzyme diacylglycerol O-acyltransferase synthesizes triacylglycerol from diacylglycerol and a fatty acyl-CoA.

## Proteins
Glycerol-3-phosphate dehydrogenase [NAD(+)] (Gpd1l, D3ZAP9); Glycerol-3-phosphate acyltransferase 2, mitochondrial (Gpat2, D3ZI76); 1-acylglycerol-3-phosphate O-acyltransferase 1; Lipin 2; Diacylglycerol O-acyltransferase 1 (Dgat1, Q9ERM3)

## Metabolites
Coenzyme A; DG(22:5(4Z,7Z,10Z,13Z,16Z)/22:5(4Z,7Z,10Z,13Z,16Z)/0:0); Dihydroxyacetone phosphate; Glycerol 3-phosphate; Hydrogen Ion; LPA(22:5(4Z,7Z,10Z,13Z,16Z)/0:0); NAD; NADH; Osbondoyl-CoA; PA(22:5(4Z,7Z,10Z,13Z,16Z)/22:5(4Z,7Z,10Z,13Z,16Z)); Phosphate; TG(22:5(4Z,7Z,10Z,13Z,16Z)/22:5(4Z,7Z,10Z,13Z,16Z)/22:5(4Z,7Z,10Z,13Z,16Z)); Water

## Reactions
1. NADH + Dihydroxyacetone phosphate + Hydrogen Ion => NAD + Glycerol 3-phosphate; enzyme: Glycerol-3-phosphate dehydrogenase [NAD(+)], cytoplasmic (Gpd1l)
2. Osbondoyl-CoA + Glycerol 3-phosphate => Coenzyme A + LPA(22:5(4Z,7Z,10Z,13Z,16Z)/0:0); enzyme: Glycerol-3-phosphate acyltransferase 2, mitochondrial (Gpat2)
3. Transport: LPA(22:5(4Z,7Z,10Z,13Z,16Z)/0:0) [Mitochondrial Outer Membrane] => LPA(22:5(4Z,7Z,10Z,13Z,16Z)/0:0) [Endoplasmic Reticulum Membrane]
4. Osbondoyl-CoA + LPA(22:5(4Z,7Z,10Z,13Z,16Z)/0:0) => Coenzyme A + PA(22:5(4Z,7Z,10Z,13Z,16Z)/22:5(4Z,7Z,10Z,13Z,16Z)); enzyme: 1-acylglycerol-3-phosphate O-acyltransferase 1
5. Water + PA(22:5(4Z,7Z,10Z,13Z,16Z)/22:5(4Z,7Z,10Z,13Z,16Z)) => Phosphate + DG(22:5(4Z,7Z,10Z,13Z,16Z)/22:5(4Z,7Z,10Z,13Z,16Z)/0:0); enzyme: Lipin 2
6. Osbondoyl-CoA + DG(22:5(4Z,7Z,10Z,13Z,16Z)/22:5(4Z,7Z,10Z,13Z,16Z)/0:0) => Coenzyme A + TG(22:5(4Z,7Z,10Z,13Z,16Z)/22:5(4Z,7Z,10Z,13Z,16Z)/22:5(4Z,7Z,10Z,13Z,16Z)); enzyme: Diacylglycerol O-acyltransferase (Dgat1)

## Linked pathways
Glycolysis via Dihydroxyacetone phosphate